ecoli (jotech/gapseq), a genome-scale metabolic model of an organism or community that the file does not name: subsystems with one or two reactions (part 4 of 4)

1. UDP-N-acetyl-D-glucosamine:undecaprenyl-phosphate N-acetyl-D-glucosamine phosphotransferase, EC 2.7.8.33
   UDP-N-acetylglucosamine + Undecaprenylphosphate <-> UMP + Undecaprenyl diphospho N-acetyl-glucosamine  (cytosol)
   Genes: NP_418231.1
Subsystem: Escherichia coli serotype O:86 O antigen biosynthesis

1. UDP-N-acetyl-D-glucosamine:undecaprenyl-phosphate N-acetyl-D-glucosamine phosphotransferase, EC 2.7.8.33
   UDP-N-acetylglucosamine + Undecaprenylphosphate <-> UMP + Undecaprenyl diphospho N-acetyl-glucosamine  (cytosol)
   Genes: NP_418231.1
Subsystem: Escherichia coli serotype O:104 O antigen biosynthesis

1. UDP-N-acetyl-D-glucosamine:undecaprenyl-phosphate N-acetyl-D-glucosamine phosphotransferase, EC 2.7.8.33
   UDP-N-acetylglucosamine + Undecaprenylphosphate <-> UMP + Undecaprenyl diphospho N-acetyl-glucosamine  (cytosol)
   Genes: NP_418231.1
Subsystem: Escherichia coli serotype O:9a O antigen biosynthesis

1. UDP-N-acetyl-D-glucosamine:undecaprenyl-phosphate N-acetyl-D-glucosamine phosphotransferase, EC 2.7.8.33
   UDP-N-acetylglucosamine + Undecaprenylphosphate <-> UMP + Undecaprenyl diphospho N-acetyl-glucosamine  (cytosol)
   Genes: NP_418231.1
Subsystem: Escherichia coli serotype O:77/Salmonella enterica serotype O:6,14 O antigen biosynthesis

1. UDP-N-acetyl-D-glucosamine:undecaprenyl-phosphate N-acetyl-D-glucosamine phosphotransferase, EC 2.7.8.33
   UDP-N-acetylglucosamine + Undecaprenylphosphate <-> UMP + Undecaprenyl diphospho N-acetyl-glucosamine  (cytosol)
   Genes: NP_418231.1
Subsystem: Salmonella enterica serotype O:18 O antigen biosynthesis

1. UDP-N-acetyl-D-glucosamine:undecaprenyl-phosphate N-acetyl-D-glucosamine phosphotransferase, EC 2.7.8.33
   UDP-N-acetylglucosamine + Undecaprenylphosphate <-> UMP + Undecaprenyl diphospho N-acetyl-glucosamine  (cytosol)
   Genes: NP_418231.1
Subsystem: Salmonella enterica serotype O:6,7 O antigen biosynthesis

1. UDP-N-acetyl-D-glucosamine:undecaprenyl-phosphate N-acetyl-D-glucosamine phosphotransferase, EC 2.7.8.33
   UDP-N-acetylglucosamine + Undecaprenylphosphate <-> UMP + Undecaprenyl diphospho N-acetyl-glucosamine  (cytosol)
   Genes: NP_418231.1
Subsystem: Escherichia coli serotype O:15 O antigen biosynthesis

1. UDP-N-acetyl-D-glucosamine:undecaprenyl-phosphate N-acetyl-D-glucosamine phosphotransferase, EC 2.7.8.33
   UDP-N-acetylglucosamine + Undecaprenylphosphate <-> UMP + Undecaprenyl diphospho N-acetyl-glucosamine  (cytosol)
   Genes: NP_418231.1
Subsystem: Escherichia coli serotype O:7 O antigen biosynthesis

1. UDP-N-acetyl-D-glucosamine:undecaprenyl-phosphate N-acetyl-D-glucosamine phosphotransferase, EC 2.7.8.33
   UDP-N-acetylglucosamine + Undecaprenylphosphate <-> UMP + Undecaprenyl diphospho N-acetyl-glucosamine  (cytosol)
   Genes: NP_418231.1
Subsystem: Escherichia coli serotype O:8 O antigen biosynthesis

1. UDP-N-acetyl-D-glucosamine:undecaprenyl-phosphate N-acetyl-D-glucosamine phosphotransferase, EC 2.7.8.33
   UDP-N-acetylglucosamine + Undecaprenylphosphate <-> UMP + Undecaprenyl diphospho N-acetyl-glucosamine  (cytosol)
   Genes: NP_418231.1
Subsystem: Escherichia coli serotype O:55/Salmonella enterica serotype O:50 O antigen biosynthesis

1. UDP-N-acetyl-D-glucosamine:undecaprenyl-phosphate N-acetyl-D-glucosamine phosphotransferase, EC 2.7.8.33
   UDP-N-acetylglucosamine + Undecaprenylphosphate <-> UMP + Undecaprenyl diphospho N-acetyl-glucosamine  (cytosol)
   Genes: NP_418231.1
Subsystem: Escherichia coli serotype O:56 O antigen biosynthesis

1. UDP-N-acetyl-D-glucosamine:undecaprenyl-phosphate N-acetyl-D-glucosamine phosphotransferase, EC 2.7.8.33
   UDP-N-acetylglucosamine + Undecaprenylphosphate <-> UMP + Undecaprenyl diphospho N-acetyl-glucosamine  (cytosol)
   Genes: NP_418231.1
Subsystem: Escherichia coli serotype O:107 O antigen biosynthesis

1. UDP-N-acetyl-D-glucosamine:undecaprenyl-phosphate N-acetyl-D-glucosamine phosphotransferase, EC 2.7.8.33
   UDP-N-acetylglucosamine + Undecaprenylphosphate <-> UMP + Undecaprenyl diphospho N-acetyl-glucosamine  (cytosol)
   Genes: NP_418231.1
Subsystem: Escherichia coli serotype O:117 O antigen biosynthesis

1. UDP-N-acetyl-D-glucosamine:undecaprenyl-phosphate N-acetyl-D-glucosamine phosphotransferase, EC 2.7.8.33
   UDP-N-acetylglucosamine + Undecaprenylphosphate <-> UMP + Undecaprenyl diphospho N-acetyl-glucosamine  (cytosol)
   Genes: NP_418231.1
Subsystem: Escherichia coli serotype O:111/Salmonella enterica serotype O:35 O antigen biosynthesis

1. UDP-N-acetyl-D-glucosamine:undecaprenyl-phosphate N-acetyl-D-glucosamine phosphotransferase, EC 2.7.8.33
   UDP-N-acetylglucosamine + Undecaprenylphosphate <-> UMP + Undecaprenyl diphospho N-acetyl-glucosamine  (cytosol)
   Genes: NP_418231.1
Subsystem: Escherichia coli serotype O:128 O antigen biosynthesis

1. UDP-N-acetyl-D-glucosamine:undecaprenyl-phosphate N-acetyl-D-glucosamine phosphotransferase, EC 2.7.8.33
   UDP-N-acetylglucosamine + Undecaprenylphosphate <-> UMP + Undecaprenyl diphospho N-acetyl-glucosamine  (cytosol)
   Genes: NP_418231.1
Subsystem: Escherichia coli serotype O:157/Salmonella enterica serotype O:30 O antigen biosynthesis

1. UDP-N-acetyl-D-glucosamine:undecaprenyl-phosphate N-acetyl-D-glucosamine phosphotransferase, EC 2.7.8.33
   UDP-N-acetylglucosamine + Undecaprenylphosphate <-> UMP + Undecaprenyl diphospho N-acetyl-glucosamine  (cytosol)
   Genes: NP_418231.1
Subsystem: Escherichia coli serotype O:152 O antigen biosynthesis

1. UDP-N-acetyl-D-glucosamine:undecaprenyl-phosphate N-acetyl-D-glucosamine phosphotransferase, EC 2.7.8.33
   UDP-N-acetylglucosamine + Undecaprenylphosphate <-> UMP + Undecaprenyl diphospho N-acetyl-glucosamine  (cytosol)
   Genes: NP_418231.1
Subsystem: Salmonella enterica serotype O:13 O antigen biosynthesis

1. UDP-N-acetyl-D-glucosamine:undecaprenyl-phosphate N-acetyl-D-glucosamine phosphotransferase, EC 2.7.8.33
   UDP-N-acetylglucosamine + Undecaprenylphosphate <-> UMP + Undecaprenyl diphospho N-acetyl-glucosamine  (cytosol)
   Genes: NP_418231.1
Subsystem: Escherichia coli serotype O:127 O antigen biosynthesis

1. UDP-N-acetyl-D-glucosamine:undecaprenyl-phosphate N-acetyl-D-glucosamine phosphotransferase, EC 2.7.8.33
   UDP-N-acetylglucosamine + Undecaprenylphosphate <-> UMP + Undecaprenyl diphospho N-acetyl-glucosamine  (cytosol)
   Genes: NP_418231.1
Subsystem: Shigella boydii serotype 6 O antigen biosynthesis

1. UDP-N-acetyl-D-glucosamine:undecaprenyl-phosphate N-acetyl-D-glucosamine phosphotransferase, EC 2.7.8.33
   UDP-N-acetylglucosamine + Undecaprenylphosphate <-> UMP + Undecaprenyl diphospho N-acetyl-glucosamine  (cytosol)
   Genes: NP_418231.1
Subsystem: Escherichia coli serotype O:169 O antigen biosynthesis

1. UDP-N-acetyl-D-glucosamine:undecaprenyl-phosphate N-acetyl-D-glucosamine phosphotransferase, EC 2.7.8.33
   UDP-N-acetylglucosamine + Undecaprenylphosphate <-> UMP + Undecaprenyl diphospho N-acetyl-glucosamine  (cytosol)
   Genes: NP_418231.1
Subsystem: Escherichia coli serotype O:183/Shigella boydii serotype O:10 O antigen biosynthesis

1. UDP-N-acetyl-D-glucosamine:undecaprenyl-phosphate N-acetyl-D-glucosamine phosphotransferase, EC 2.7.8.33
   UDP-N-acetylglucosamine + Undecaprenylphosphate <-> UMP + Undecaprenyl diphospho N-acetyl-glucosamine  (cytosol)
   Genes: NP_418231.1
Subsystem: Escherichia coli serotype O:21/Salmonella enterica serotype O:38 O antigen biosynthesis

1. UDP-N-acetyl-D-glucosamine:undecaprenyl-phosphate N-acetyl-D-glucosamine phosphotransferase, EC 2.7.8.33
   UDP-N-acetylglucosamine + Undecaprenylphosphate <-> UMP + Undecaprenyl diphospho N-acetyl-glucosamine  (cytosol)
   Genes: NP_418231.1
Subsystem: Salmonella enterica serotype O:39 O antigen biosynthesis

1. UDP-N-acetyl-D-glucosamine:undecaprenyl-phosphate N-acetyl-D-glucosamine phosphotransferase, EC 2.7.8.33
   UDP-N-acetylglucosamine + Undecaprenylphosphate <-> UMP + Undecaprenyl diphospho N-acetyl-glucosamine  (cytosol)
   Genes: NP_418231.1
Subsystem: Escherichia coli serotype O:71/Salmonella enterica serotype O:28ac O antigen biosynthesis

1. UDP-N-acetyl-D-glucosamine:undecaprenyl-phosphate N-acetyl-D-glucosamine phosphotransferase, EC 2.7.8.33
   UDP-N-acetylglucosamine + Undecaprenylphosphate <-> UMP + Undecaprenyl diphospho N-acetyl-glucosamine  (cytosol)
   Genes: NP_418231.1
Subsystem: Escherichia coli serotype O:51/Salmonella enterica serotype O:57 O antigen biosynthesis

1. UDP-N-acetyl-D-glucosamine:undecaprenyl-phosphate N-acetyl-D-glucosamine phosphotransferase, EC 2.7.8.33
   UDP-N-acetylglucosamine + Undecaprenylphosphate <-> UMP + Undecaprenyl diphospho N-acetyl-glucosamine  (cytosol)
   Genes: NP_418231.1
Subsystem: Escherichia coli serotype O:177 O antigen biosynthesis

1. UDP-N-acetyl-D-glucosamine:undecaprenyl-phosphate N-acetyl-D-glucosamine phosphotransferase, EC 2.7.8.33
   UDP-N-acetylglucosamine + Undecaprenylphosphate <-> UMP + Undecaprenyl diphospho N-acetyl-glucosamine  (cytosol)
   Genes: NP_418231.1
Subsystem: Escherichia coli serotype O:9 O antigen biosynthesis

1. UDP-N-acetyl-D-glucosamine:undecaprenyl-phosphate N-acetyl-D-glucosamine phosphotransferase, EC 2.7.8.33
   UDP-N-acetylglucosamine + Undecaprenylphosphate <-> UMP + Undecaprenyl diphospho N-acetyl-glucosamine  (cytosol)
   Genes: NP_418231.1
Subsystem: Escherichia coli serotype O:2 O antigen biosynthesis

1. UDP-N-acetyl-D-glucosamine:undecaprenyl-phosphate N-acetyl-D-glucosamine phosphotransferase, EC 2.7.8.33
   UDP-N-acetylglucosamine + Undecaprenylphosphate <-> UMP + Undecaprenyl diphospho N-acetyl-glucosamine  (cytosol)
   Genes: NP_418231.1
Subsystem: Escherichia coli serotype O:50 O antigen biosynthesis

1. UDP-N-acetyl-D-glucosamine:undecaprenyl-phosphate N-acetyl-D-glucosamine phosphotransferase, EC 2.7.8.33
   UDP-N-acetylglucosamine + Undecaprenylphosphate <-> UMP + Undecaprenyl diphospho N-acetyl-glucosamine  (cytosol)
   Genes: NP_418231.1
Subsystem: Escherichia coli serotype O:149/Shigella boydii serotype O1 O antigen biosynthesis

1. UDP-N-acetyl-D-glucosamine:undecaprenyl-phosphate N-acetyl-D-glucosamine phosphotransferase, EC 2.7.8.33
   UDP-N-acetylglucosamine + Undecaprenylphosphate <-> UMP + Undecaprenyl diphospho N-acetyl-glucosamine  (cytosol)
   Genes: NP_418231.1
Subsystem: Escherichia coli serotype O:52 O antigen biosynthesis

1. UDP-N-acetyl-D-glucosamine:undecaprenyl-phosphate N-acetyl-D-glucosamine phosphotransferase, EC 2.7.8.33
   UDP-N-acetylglucosamine + Undecaprenylphosphate <-> UMP + Undecaprenyl diphospho N-acetyl-glucosamine  (cytosol)
   Genes: NP_418231.1
Subsystem: Escherichia coli serotype O:49 O antigen biosynthesis

1. UDP-N-acetyl-D-glucosamine:undecaprenyl-phosphate N-acetyl-D-glucosamine phosphotransferase, EC 2.7.8.33
   UDP-N-acetylglucosamine + Undecaprenylphosphate <-> UMP + Undecaprenyl diphospho N-acetyl-glucosamine  (cytosol)
   Genes: NP_418231.1
Subsystem: H. pylori 26695 O-antigen biosynthesis

1. L-alanyl-gamma-glutamate epimerase, EC 5.1.1.20
   L-alanine-D-glutamate <-> L-alanine-L-glutamate  (cytosol)
   Genes: NP_415841.4 or YP_026169.1
Subsystem: nitrogen fixation I (ferredoxin)

1. L-alanyl-gamma-glutamate epimerase, EC 5.1.1.20
   L-alanine-D-glutamate <-> L-alanine-L-glutamate  (cytosol)
   Genes: NP_415841.4 or YP_026169.1
Subsystem: nitrogen fixation II (flavodoxin)

1. 1,4-dihydroxy-2-naphthoate octaprenyltransferase, EC 2.5.1.74
   1-4-Dihydroxy-2-naphthoate + Farnesylfarnesylgeraniol -> PPi + CO2 + 2-Demethylmenaquinol 8  (cytosol)
   Genes: NP_418365.1
2. 1-4-dihydroxy-2-naphthoate-hexaprenyltransferase, EC 2.5.1.74
   1-4-Dihydroxy-2-naphthoate + all-trans-Hexaprenyl diphosphate -> PPi + CO2 + 2-[(2E,6E,10E,14E,18E)-3,7,11,15,19,23-hexamethyltetracosa-2,6,10,14,18,22-hexaen-1-yl]naphthalene-1,4-diol  (cytosol)
   Genes: NP_418365.1
Subsystem: demethylmenaquinol-9 biosynthesis

1. 1,4-dihydroxy-2-naphthoate octaprenyltransferase, EC 2.5.1.74
   1-4-Dihydroxy-2-naphthoate + Farnesylfarnesylgeraniol -> PPi + CO2 + 2-Demethylmenaquinol 8  (cytosol)
   Genes: NP_418365.1
2. 1-4-dihydroxy-2-naphthoate-hexaprenyltransferase, EC 2.5.1.74
   1-4-Dihydroxy-2-naphthoate + all-trans-Hexaprenyl diphosphate -> PPi + CO2 + 2-[(2E,6E,10E,14E,18E)-3,7,11,15,19,23-hexamethyltetracosa-2,6,10,14,18,22-hexaen-1-yl]naphthalene-1,4-diol  (cytosol)
   Genes: NP_418365.1
Subsystem: demethylmenaquinol-8 biosynthesis I

1. 1,4-dihydroxy-2-naphthoate octaprenyltransferase, EC 2.5.1.74
   1-4-Dihydroxy-2-naphthoate + Farnesylfarnesylgeraniol -> PPi + CO2 + 2-Demethylmenaquinol 8  (cytosol)
   Genes: NP_418365.1
2. 1-4-dihydroxy-2-naphthoate-hexaprenyltransferase, EC 2.5.1.74
   1-4-Dihydroxy-2-naphthoate + all-trans-Hexaprenyl diphosphate -> PPi + CO2 + 2-[(2E,6E,10E,14E,18E)-3,7,11,15,19,23-hexamethyltetracosa-2,6,10,14,18,22-hexaen-1-yl]naphthalene-1,4-diol  (cytosol)
   Genes: NP_418365.1
Subsystem: demethylmenaquinol-6 biosynthesis I

1. 1,4-dihydroxy-2-naphthoate octaprenyltransferase, EC 2.5.1.74
   1-4-Dihydroxy-2-naphthoate + Farnesylfarnesylgeraniol -> PPi + CO2 + 2-Demethylmenaquinol 8  (cytosol)
   Genes: NP_418365.1
2. 1-4-dihydroxy-2-naphthoate-hexaprenyltransferase, EC 2.5.1.74
   1-4-Dihydroxy-2-naphthoate + all-trans-Hexaprenyl diphosphate -> PPi + CO2 + 2-[(2E,6E,10E,14E,18E)-3,7,11,15,19,23-hexamethyltetracosa-2,6,10,14,18,22-hexaen-1-yl]naphthalene-1,4-diol  (cytosol)
   Genes: NP_418365.1
Subsystem: demethylmenaquinol-4 biosynthesis

1. Formate-hydrogen lyase
   H+ + Formate -> CO2 + H2  (cytosol)
   Genes: (NP_416977.1 or NP_417203.1) and (NP_416978.4 or NP_417202.1) and (NP_416982.1 or NP_417201.1) and (NP_416984.1 or NP_417199.1) and NP_417204.1
Subsystem: hydrogen production V

1. L-galactonate oxidoreductase, EC 1.1.1.414
   NAD + L-Galactonate <-> H+ + NADH + D-Tagaturonate  (cytosol)
   Genes: NP_418778.4
Subsystem: L-galactonate degradation

1. 2-O-(6-phospho-alpha-D-mannosyl)-D-glycerate 6-phosphomannohydrolase, EC 3.2.1.170
   H2O + 2(alpha-D-Mannosyl-6-phosphate)-D-glycerate -> H+ + D-mannose-6-phosphate + Glycerate  (cytosol)
   Genes: NP_415260.1
2. ATP:(R)-glycerate 2-phosphotransferase, EC 2.7.1.165
   ATP + Glycerate -> H+ + ADP + 2-Phospho-D-glycerate  (cytosol)
   Genes: NP_415047.1 or NP_417593.4
Subsystem: 2-O-alpha-mannosyl-D-glycerate degradation

1. Glycolate oxidase, EC 1.1.99.14
   Glycolate + Ubiquinone-8 -> Glyoxalate + Ubiquinol-8  (cytosol)
   Genes: NP_417453.1 and YP_026190.1 and YP_026191.1
2. Glycolate:(FAD) 2-oxidoreductase, EC 1.1.99.14
   H+ + FAD + Glycolate -> Glyoxalate + FADH2  (cytosol)
   Genes: NP_417453.1 and YP_026190.1 and YP_026191.1
Subsystem: glycolate and glyoxylate degradation III

1. beta-ketoacyl-ACP synthase (2), EC 2.3.1.180
   H+ + Acetyl-CoA + Malonyl-acyl-carrierprotein- -> CO2 + CoA + Acetoacetyl-ACP  (cytosol)
   Genes: NP_415609.1
Subsystem: creatinine degradation III

1. malonyl-[acyl-carrier-protein] carboxy-lyase, EC 2.3.1.-, 2.3.1.41, 4.1.1.-
   H+ + Malonyl-acyl-carrierprotein- -> CO2 + Acetyl-ACP  (cytosol)
Subsystem: malonate degradation I (biotin-independent)

1. Nucleoside triphosphate pyrophosphorylase (dttp), EC 3.3.2.12
   H2O + TTP -> PPi + 2 H+ + dTMP  (cytosol)
   Genes: NP_414641.1 or NP_415905.1 or NP_415912.1
Subsystem: CMP-pseudaminate biosynthesis

1. Nucleoside triphosphate pyrophosphorylase (dttp), EC 3.3.2.12
   H2O + TTP -> PPi + 2 H+ + dTMP  (cytosol)
   Genes: NP_414641.1 or NP_415905.1 or NP_415912.1
Subsystem: 8-oxo-(d)GTP detoxification I

1. (2E,6E)-farnesyl-diphosphate:isopentenyl-diphosphate farnesyltranstransferase (adding 5 isopentenyl units), EC 2.5.1.90
   5 Isopentenyldiphosphate + Farnesyldiphosphate -> 5 PPi + 5 H+ + Farnesylfarnesylgeraniol  (cytosol)
   Genes: NP_417654.1
Subsystem: octaprenyl diphosphate biosynthesis

1. pyruvic (cytochrome b1) dehydrogenase, EC 1.2.5.1
   H2O + Pyruvate + Ubiquinone-8 -> CO2 + Acetate + Ubiquinol-8  (cytosol)
   Genes: NP_415392.1 or NP_418127.1 or YP_025294.2
2. ubiquinol oxidase (H+-transporting), EC 7.1.1.3
   5 H+ [cytosol] + O2 [cytosol] + 2 Ubiquinol-8 [cytosol] -> 2 H2O [cytosol] + 5 H+ [extracellular space] + 2 Ubiquinone-8 [cytosol]
   Genes: (NP_414965.1 or NP_415261.2 or NP_415497.1) and (NP_415262.1 or NP_415498.1)
Subsystem: pyruvate to cytochrome bo oxidase electron transfer

1. pyruvic (cytochrome b1) dehydrogenase, EC 1.2.5.1
   H2O + Pyruvate + Ubiquinone-8 -> CO2 + Acetate + Ubiquinol-8  (cytosol)
   Genes: NP_415392.1 or NP_418127.1 or YP_025294.2
2. ubiquinol oxidase, EC 7.1.1.7
   4 H+ [cytosol] + O2 [cytosol] + 2 Ubiquinol-8 [cytosol] -> 2 H2O [cytosol] + 4 H+ [extracellular space] + 2 Ubiquinone-8 [cytosol]
   Genes: (NP_415261.2 or NP_415497.1) and (NP_415262.1 or NP_415498.1)
Subsystem: pyruvate to cytochrome bd oxidase electron transfer

1. ATP:3'-dephospho-CoA 5-triphosphoribosyltransferase, EC 2.4.2.52
   ATP + Dephospho-CoA <-> Adenine + 2'-(5''-triphosphoribosyl)-3'-dephospho-CoA  (cytosol)
   Genes: NP_415146.1
Subsystem: malonate decarboxylase activation

1. (2E,6E)-farnesyl-diphosphate:isopentenyl-diphosphate farnesyltranstransferase (adding 7 isopentenyl units), EC 2.5.1.91
   7 Isopentenyldiphosphate + Farnesyldiphosphate -> 7 PPi + 7 H+ + all trans Decaprenyl diphosphate  (cytosol)
   Genes: NP_417654.1
Subsystem: all-trans-decaprenyl diphosphate biosynthesis

1. rxn11040, EC 1.1.1.44
   NAD + 6-Phospho-D-gluconate -> CO2 + NADH + D-Ribulose5-phosphate  (cytosol)
   Genes: NP_416533.1
Subsystem: L-arginine degradation VII (arginase 3 pathway)

1. rxn11040, EC 1.1.1.44
   NAD + 6-Phospho-D-gluconate -> CO2 + NADH + D-Ribulose5-phosphate  (cytosol)
   Genes: NP_416533.1
Subsystem: L-ornithine degradation I (L-proline biosynthesis)

1. rxn11040, EC 1.1.1.44
   NAD + 6-Phospho-D-gluconate -> CO2 + NADH + D-Ribulose5-phosphate  (cytosol)
   Genes: NP_416533.1
Subsystem: L-proline biosynthesis II (from arginine)

1. malolactic enzyme, EC 4.1.1.101
   H+ + L-Malate -> CO2 + L-Lactate  (cytosol)
   Genes: NP_415996.2 or NP_416958.1
Subsystem: L-malate degradation I

1. rxn11511, EC 3.5.-.-
   H2O + Fructoselysine 6-phosphate <-> H+ + D-glucose-6-phosphate + L-Lysine  (cytosol)
   Genes: NP_417830.4
Subsystem: fructosyllysine and glucosyllysine metabolism

1. fluorene,NADH:oxygen oxidoreductase, EC 1.14.12.12
   H+ + O2 + NADH + Fluorene -> H2O + NAD + 9-Fluorenol  (cytosol)
   Genes: NP_417033.1
Subsystem: fluorene degradation I

1. fluorene,NADH:oxygen oxidoreductase, EC 1.14.12.12
   H+ + O2 + NADH + Fluorene -> H2O + NAD + 9-Fluorenol  (cytosol)
   Genes: NP_417033.1
2. rxn11655, EC 1.14.12.12
   H+ + O2 + NADH + Fluorene -> NAD + (+)-(1R,2S)-cis-3,4-Dihydroxy-3,4-dihyd  (cytosol)
   Genes: NP_417033.1
Subsystem: fluorene degradation II

1. NarA, EC 1.7.5.1
   Nitrate + Ubiquinol-8 -> H2O + Nitrite + Ubiquinone-8  (cytosol)
   Genes: (NP_415742.1 or NP_415985.1) and (NP_415743.1 or NP_415984.1) and (NP_415745.1 or NP_415982.1)
Subsystem: nitrate reduction I (denitrification)

1. NarA, EC 1.7.5.1
   Nitrate + Ubiquinol-8 -> H2O + Nitrite + Ubiquinone-8  (cytosol)
   Genes: (NP_415742.1 or NP_415985.1) and (NP_415743.1 or NP_415984.1) and (NP_415745.1 or NP_415982.1)
Subsystem: nitrate reduction VII (denitrification)

1. NarA, EC 1.7.5.1
   Nitrate + Ubiquinol-8 -> H2O + Nitrite + Ubiquinone-8  (cytosol)
   Genes: (NP_415742.1 or NP_415985.1) and (NP_415743.1 or NP_415984.1) and (NP_415745.1 or NP_415982.1)
Subsystem: nitrate reduction III (dissimilatory)

1. NarA, EC 1.7.5.1
   Nitrate + Ubiquinol-8 -> H2O + Nitrite + Ubiquinone-8  (cytosol)
   Genes: (NP_415742.1 or NP_415985.1) and (NP_415743.1 or NP_415984.1) and (NP_415745.1 or NP_415982.1)
Subsystem: nitrate reduction VIII (dissimilatory)

1. (R)-4'-Phosphopantothenate:L-cysteine ligase, EC 6.3.2.5
   ATP + L-Cysteine + 4-phosphopantothenate -> PPi + 2 H+ + AMP + (R)-4'-Phosphopantothenoyl-L-cysteine  (cytosol)
   Genes: NP_418096.4
Subsystem: taurine biosynthesis II

1. 1-hydroxyphenazine synthase, EC 4.1.3.34
   H+ + O2 + NADH + phenazine-1-carboxylic acid <-> H2O + CO2 + NAD + 1-hydroxyphenazine  (cytosol)
   Genes: (NP_415148.1 and NP_415149.4) or NP_414581.1 or NP_416210.4
Subsystem: 4-toluenecarboxylate degradation

1. phenazine-1-carboxylic acid synthesis, step 2, EC 1.1.1.399
   H2O + 2-amino-2-deoxyisochorismic acid -> H+ + Pyruvate + trans-2,3-dihydro-3-hydroxyanthranilic acid  (cytosol)
   Genes: NP_415127.1 or NP_417388.1 or NP_417884.1
Subsystem: phenazine-1-carboxylate biosynthesis

1. phenazine-1-carboxylic acid synthesis, step 2, EC 1.1.1.399
   H2O + 2-amino-2-deoxyisochorismic acid -> H+ + Pyruvate + trans-2,3-dihydro-3-hydroxyanthranilic acid  (cytosol)
   Genes: NP_415127.1 or NP_417388.1 or NP_417884.1
Subsystem: validamycin biosynthesis

1. phenazine-1-carboxylic acid synthesis, step 2, EC 1.1.1.399
   H2O + 2-amino-2-deoxyisochorismic acid -> H+ + Pyruvate + trans-2,3-dihydro-3-hydroxyanthranilic acid  (cytosol)
   Genes: NP_415127.1 or NP_417388.1 or NP_417884.1
Subsystem: D-threitol degradation

1. phenazine-1-carboxylic acid synthesis, step 2, EC 1.1.1.399
   H2O + 2-amino-2-deoxyisochorismic acid -> H+ + Pyruvate + trans-2,3-dihydro-3-hydroxyanthranilic acid  (cytosol)
   Genes: NP_415127.1 or NP_417388.1 or NP_417884.1
Subsystem: L-threitol degradation

1. phenazine-1-carboxylic acid synthesis, step 2, EC 1.1.1.399
   H2O + 2-amino-2-deoxyisochorismic acid -> H+ + Pyruvate + trans-2,3-dihydro-3-hydroxyanthranilic acid  (cytosol)
   Genes: NP_415127.1 or NP_417388.1 or NP_417884.1
Subsystem: erythritol degradation II

1. phenazine-1-carboxylic acid synthesis, step 2, EC 1.1.1.399
   H2O + 2-amino-2-deoxyisochorismic acid -> H+ + Pyruvate + trans-2,3-dihydro-3-hydroxyanthranilic acid  (cytosol)
   Genes: NP_415127.1 or NP_417388.1 or NP_417884.1
Subsystem: erythritol degradation I

1. phenazine-1-carboxylic acid synthesis, step 2, EC 1.1.1.399
   H2O + 2-amino-2-deoxyisochorismic acid -> H+ + Pyruvate + trans-2,3-dihydro-3-hydroxyanthranilic acid  (cytosol)
   Genes: NP_415127.1 or NP_417388.1 or NP_417884.1
Subsystem: D-apionate degradation II (RLP decarboxylase)

1. phenazine-1-carboxylic acid synthesis, step 2, EC 1.1.1.399
   H2O + 2-amino-2-deoxyisochorismic acid -> H+ + Pyruvate + trans-2,3-dihydro-3-hydroxyanthranilic acid  (cytosol)
   Genes: NP_415127.1 or NP_417388.1 or NP_417884.1
Subsystem: D-apionate degradation I (xylose isomerase family decarboxylase)

1. phenazine-1-carboxylic acid synthesis, step 2, EC 1.1.1.399
   H2O + 2-amino-2-deoxyisochorismic acid -> H+ + Pyruvate + trans-2,3-dihydro-3-hydroxyanthranilic acid  (cytosol)
   Genes: NP_415127.1 or NP_417388.1 or NP_417884.1
Subsystem: diazepinomicin biosynthesis

1. L-methionine:2-oxo-acid aminotransferase, EC 2.6.1.88
   L-Methionine + 2-Oxo acid <-> H+ + 4-methylthio 2-oxobutyrate + L-Amino acid  (cytosol)
   Genes: NP_415133.1 or NP_415448.1 or NP_416880.1 or NP_418478.1
Subsystem: dimethylsulfoniopropanoate biosynthesis III (algae and phytoplankton)

1. UDP-glucose:1,4-beta-D-glucan 4-beta-D-glucosyltransferase, EC 2.4.1.12
   UDP-glucose -> UDP + Cellulose  (cytosol)
   Genes: NP_417989.1 or NP_417990.4
Subsystem: cellulose biosynthesis

1. ADP-dependent NAD(P)H-hydrate dehydratase, EC 4.2.1.136
   ADP + (6S)-6-beta-Hydroxy-1,4,5,6-tetrahydronicotinamide-adenine dinucleotide 2'-phosphate -> Phosphate + 3 H+ + AMP + NADPH  (cytosol)
   Genes: NP_418588.1
2. ADP-dependent NAD(P)H-hydrate dehydratase, EC 4.2.1.136
   ADP + (6S)-6-beta-Hydroxy-1,4,5,6-tetrahydronicotinamide-adenine dinucleotide -> Phosphate + 2 H+ + NADH + AMP  (cytosol)
   Genes: NP_418588.1
Subsystem: NADH repair (prokaryotes)

1. ADP-dependent NAD(P)H-hydrate dehydratase, EC 4.2.1.136
   ADP + (6S)-6-beta-Hydroxy-1,4,5,6-tetrahydronicotinamide-adenine dinucleotide 2'-phosphate -> Phosphate + 3 H+ + AMP + NADPH  (cytosol)
   Genes: NP_418588.1
2. ADP-dependent NAD(P)H-hydrate dehydratase, EC 4.2.1.136
   ADP + (6S)-6-beta-Hydroxy-1,4,5,6-tetrahydronicotinamide-adenine dinucleotide -> Phosphate + 2 H+ + NADH + AMP  (cytosol)
   Genes: NP_418588.1
Subsystem: NADPH repair (prokaryotes)

1. RXN-2102, EC 3.1.1.11
   3 H2O + Methylesterified-homogalacturonan-c0 -> 3 H+ + 3 Methanol + 1-4-alpha-D-galacturonosyl  (cytosol)
   Genes: NP_415293.1
Subsystem: pectin degradation I

1. RXN-8807, EC 2.8.3.18
   Acetyl-CoA + Succinate <-> Acetate + Succinyl-CoA  (cytosol)
   Genes: NP_417395.1
Subsystem: acetate formation from acetyl-CoA (succinate)

1. RXN-9739, EC 1.6.98.-
   H+ + NADH + DMSO -> H2O + NAD + Methyl sulfide  (cytosol)
   Genes: (NP_415414.4 or NP_415517.1 or NP_416104.1 or NP_416105.4 or NP_416386.4 or NP_418007.3) and (NP_415415.1 or NP_416106.1) and (NP_415416.1 or NP_416107.1) and (NP_415743.1 or NP_415984.1)
Subsystem: dimethyl sulfoxide degradation

1. RXN-9787, EC 2.8.1.7
   L-Cysteine + a [ThiI sulfur-carrier protein]-L-cysteine -> L-Alanine + a ThiI persulfide  (cytosol)
   Genes: NP_416195.1 or NP_417290.1 or YP_026169.1
2. RXN-9788, EC 2.8.1.7
   2 Reducedferredoxin + a ThiI persulfide + Adenylated-ThiS-Proteins -> AMP + 2 Oxidizedferredoxin + a [ThiI sulfur-carrier protein]-L-cysteine + C-terminal Gly-NH-CH(2)-C(O)SH residue  (cytosol)
   Genes: NP_416195.1 or NP_417290.1 or YP_026169.1
Subsystem: [2Fe-2S] iron-sulfur cluster biosynthesis

1. RXN-9787, EC 2.8.1.7
   L-Cysteine + a [ThiI sulfur-carrier protein]-L-cysteine -> L-Alanine + a ThiI persulfide  (cytosol)
   Genes: NP_416195.1 or NP_417290.1 or YP_026169.1
2. RXN-9788, EC 2.8.1.7
   2 Reducedferredoxin + a ThiI persulfide + Adenylated-ThiS-Proteins -> AMP + 2 Oxidizedferredoxin + a [ThiI sulfur-carrier protein]-L-cysteine + C-terminal Gly-NH-CH(2)-C(O)SH residue  (cytosol)
   Genes: NP_416195.1 or NP_417290.1 or YP_026169.1
Subsystem: bis(guanylyl molybdopterin) cofactor sulfurylation

1. RXN-9787, EC 2.8.1.7
   L-Cysteine + a [ThiI sulfur-carrier protein]-L-cysteine -> L-Alanine + a ThiI persulfide  (cytosol)
   Genes: NP_416195.1 or NP_417290.1 or YP_026169.1
2. RXN-9788, EC 2.8.1.7
   2 Reducedferredoxin + a ThiI persulfide + Adenylated-ThiS-Proteins -> AMP + 2 Oxidizedferredoxin + a [ThiI sulfur-carrier protein]-L-cysteine + C-terminal Gly-NH-CH(2)-C(O)SH residue  (cytosol)
   Genes: NP_416195.1 or NP_417290.1 or YP_026169.1
Subsystem: cytidylyl molybdenum cofactor sulfurylation

1. RXN-9787, EC 2.8.1.7
   L-Cysteine + a [ThiI sulfur-carrier protein]-L-cysteine -> L-Alanine + a ThiI persulfide  (cytosol)
   Genes: NP_416195.1 or NP_417290.1 or YP_026169.1
2. RXN-9788, EC 2.8.1.7
   2 Reducedferredoxin + a ThiI persulfide + Adenylated-ThiS-Proteins -> AMP + 2 Oxidizedferredoxin + a [ThiI sulfur-carrier protein]-L-cysteine + C-terminal Gly-NH-CH(2)-C(O)SH residue  (cytosol)
   Genes: NP_416195.1 or NP_417290.1 or YP_026169.1
Subsystem: L-alanine biosynthesis III

1. myo-Inositol Synthesis, EC 3.1.3.25
   H2O + D-glucose-6-phosphate -> Phosphate + L-Inositol  (cytosol)
   Genes: NP_417028.1
Subsystem: phosphatidylinositol biosynthesis I (bacteria)

1. myo-Inositol Synthesis, EC 3.1.3.25
   H2O + D-glucose-6-phosphate -> Phosphate + L-Inositol  (cytosol)
   Genes: NP_417028.1
Subsystem: di-myo-inositol phosphate biosynthesis

1. myo-Inositol Synthesis, EC 3.1.3.25
   H2O + D-glucose-6-phosphate -> Phosphate + L-Inositol  (cytosol)
   Genes: NP_417028.1
Subsystem: mycothiol biosynthesis

1. choline trimethylamine-lyase (acetaldehyde-forming), EC 4.3.99.4
   Choline -> Acetaldehyde + (CH3)3N  (cytosol)
   Genes: NP_415344.1 or NP_418386.1
Subsystem: choline degradation III

1. 5-hydroxybenzimidazole synthase, EC 4.1.99.23
   NADH + S-Adenosyl-L-methionine + AIR -> Phosphate + H+ + NH3 + NAD + L-Methionine + Formate + 5'-Deoxyadenosine + 5-hydroxybenzimidazole  (cytosol)
   Genes: NP_418422.1
Subsystem: 5,6-dimethylbenzimidazole biosynthesis II (anaerobic)

1. 5-hydroxybenzimidazole synthase, EC 4.1.99.23
   NADH + S-Adenosyl-L-methionine + AIR -> Phosphate + H+ + NH3 + NAD + L-Methionine + Formate + 5'-Deoxyadenosine + 5-hydroxybenzimidazole  (cytosol)
   Genes: NP_418422.1
Subsystem: PWY-8095

1. 5-hydroxybenzimidazole synthase, EC 4.1.99.23
   NADH + S-Adenosyl-L-methionine + AIR -> Phosphate + H+ + NH3 + NAD + L-Methionine + Formate + 5'-Deoxyadenosine + 5-hydroxybenzimidazole  (cytosol)
   Genes: NP_418422.1
Subsystem: PWY-8096

1. 5-hydroxybenzimidazole synthase, EC 4.1.99.23
   NADH + S-Adenosyl-L-methionine + AIR -> Phosphate + H+ + NH3 + NAD + L-Methionine + Formate + 5'-Deoxyadenosine + 5-hydroxybenzimidazole  (cytosol)
   Genes: NP_418422.1
Subsystem: PWY-8097

1. 2-iminopropanoate deaminase, EC 3.5.99.10
   H2O + 2-iminiopropanoate -> Pyruvate + NH3  (cytosol)
Subsystem: PWY-8431

1. sulfoquinovosidase, EC 3.2.1.199
   H2O + 1-(6-sulfo-alpha-D-quinovosyl)glycerol -> Glycerol + 6-deoxy-6-sulfo-D-glucopyranose  (cytosol)
   Genes: NP_418314.1
Subsystem: sulfoquinovosyl diacylglycerides and sulfoquinovosyl glycerol degradation

1. sulfoquinovose isomerase, EC 5.3.1.31
   6-deoxy-6-sulfo-D-glucopyranose <-> 6-deoxy-6-sulfo-D-fructofuranose  (cytosol)
   Genes: NP_418316.4
Subsystem: sulfoquinovose degradation III

1. sulfoquinovose isomerase, EC 5.3.1.31
   6-deoxy-6-sulfo-D-glucopyranose <-> 6-deoxy-6-sulfo-D-fructofuranose  (cytosol)
   Genes: NP_418316.4
Subsystem: sulfoquinovose degradation V

1. Na(+)-translocating ferredoxin:NAD(+) oxidoreductase complex
   H+ [cytosol] + NAD [cytosol] + 2 Na+ [cytosol] + 2 Reducedferredoxin [cytosol] -> NADH [cytosol] + 2 Na+ [extracellular space] + 2 Oxidizedferredoxin [cytosol]
   Genes: NP_416144.1 and NP_416146.1 and NP_416147.1
Subsystem: NA-TRANSLOCATING-RNF

1. Extracellular xylooligosaccharide degradation, EC 3.2.1.37
   9 H2O + Xylan-b-1-4-e0 -> 10 Xylose  (extracellular space)
   Genes: NP_414805.1 or NP_416636.1 or NP_417377.1 or NP_418177.1
Subsystem: (1,4)-beta-D-xylan degradation

1. debranching enzyme, glycogen α-1,6-glucanohydrolase, EC 3.2.1.68
   H2O + Glycogen -> Maltose + Amylotriose  (extracellular space)
   Genes: NP_417889.1
Subsystem: trehalose biosynthesis V

1. ubiquinol oxidase (H+-transporting), EC 7.1.1.3
   5 H+ [cytosol] + O2 [cytosol] + 2 Ubiquinol-8 [cytosol] -> 2 H2O [cytosol] + 5 H+ [extracellular space] + 2 Ubiquinone-8 [cytosol]
   Genes: (NP_414965.1 or NP_415261.2 or NP_415497.1) and (NP_415262.1 or NP_415498.1)
Subsystem: D-lactate to cytochrome bo oxidase electron transfer

1. Indoleacetate decarboxylase, EC 4.1.1.115
   H+ + Indoleacetate -> CO2 + Skatole  (cytosol)
   Genes: NP_415344.1 or NP_418386.1
Subsystem: SKATOLE-PWY-GS